One subsystem of AGORA2 Staphylococcus aureus M0562, a genome-scale metabolic model of Staphylococcus aureus M0562, version 2.01: 4 reactions and 3 genes.

1. Aminobutyraldehyde Dehydrogenase, EC 1.2.1.-, 1.2.1.19, 1.2.1.3
   4-Aminobutanal + H2O + NAD+ => 4-Aminobutanoate + 2 H+ + NADH  (cytosol)
   Genes: UII_RS14295 or UII_RS13380
   Rhea 19108; KEGG R02549; MetaNetX MNXR95191

2. 4-Aminobutyraldehyde:nad[c]+ oxidoreductase, EC 1.2.1.3
   4-Aminobutanal + H2O + NADP+ <=> 4-Aminobutanoate + 2 H+ + NADPH  (cytosol)
   Genes: UII_RS14295 or UII_RS13380
   MetaNetX MNXR14923

3. Aspartate 1-Decarboxylase, EC 4.1.1.11, 4.1.1.15
   L-aspartate + H+ => beta-alanine + CO2  (cytosol)
   Genes: 1158535.3.2499.peg
   Rhea 19500; KEGG R00489; MetaNetX MNXR96077

4. Beta-Aminopropion Aldehyde:NAD+ Oxidoreductase
   beta-Aminopropion aldehyde + H2O + NAD+ => beta-alanine + 2 H+ + NADH  (cytosol)
   Genes: UII_RS13380 or UII_RS14295
   MetaNetX MNXR95891

Subsystem: Beta-alanine metabolism